Pathway: Teichoic acid biosynthesis - Amycolatopsis sp. AA4
KEGG pathway amyc00552
Organism: Amycolatopsis sp. AA4 (Prokaryotes > Bacteria > Actinomycetota > Amycolatopsis)
Genes are placed on KEGG's reference pathway by orthology. The organism may not use every step.
Class: Metabolism > Glycan biosynthesis and metabolism

Teichoic acids (TAs) are a class of cell surface glycopolymers found in the cell wall of Gram-positive bacteria. They are anionic polymers consisting of glycerol phosphate (GroP) or ribitol phosphate (RboP) repeat units linked by phosphodiester bonds. There are two types of teichoic acids: wall teichoic acid (WTA), which is attached to peptidoglycan by a disaccharide linkage unit, and lipoteichoic acid (LTA), which is attached to the plasma membrane by the Glc-DAG anchor. The repat units of both WTA and LTA may further be modified by glycosyl residues and/or D-alanine esters, generating structural variations.

## Reactions
- di-trans,poly-cis-Undecaprenyl diphosphate => di-trans,poly-cis-Undecaprenyl phosphate. di-trans,poly-cis-Undecaprenyl diphosphate + H2O <=> di-trans,poly-cis-Undecaprenyl phosphate + Orthophosphate (R05627, EC 3.6.1.27). Catalysed by undecaprenyl-diphosphatase: CU254_19650, CU254_04410.
- UDP-N-acetyl-D-glucosamine + di-trans,poly-cis-Undecaprenyl phosphate => N-Acetyl-alpha-D-glucosaminyl-diphospho-ditrans,octacis-undecaprenol. UDP-N-acetyl-D-glucosamine + di-trans,poly-cis-Undecaprenyl phosphate <=> N-Acetyl-alpha-D-glucosaminyl-diphospho-ditrans,octacis-undecaprenol + UMP (R12859, EC 2.7.8.33). Catalysed by UDP-GlcNAc:undecaprenyl-phosphate/decaprenyl-phosphate GlcNAc-1-phosphate transferase: CU254_31340.
- UDP-D-glucose + 1,2-Diacyl-sn-glycerol => beta-Glc-DAG. UDP-D-glucose + 1,2-Diacyl-sn-glycerol <=> UDP + beta-Glc-DAG (R12898, EC 2.4.1.315). Catalysed by processive 1,2-diacylglycerol beta-glucosyltransferase: CU254_33320.
- UDP-D-glucose + beta-Glc-DAG => Glc2-DAG. UDP-D-glucose + beta-Glc-DAG <=> UDP + Glc2-DAG (R12899, EC 2.4.1.315). Catalysed by processive 1,2-diacylglycerol beta-glucosyltransferase: CU254_33320.
